1234 (emmaatlls/git_repository_emma): Fatty Acid Metabolism
Organism: an organism or community that the file does not name
109 reactions and 8 genes.
The model file names no subsystems; reactions are grouped by the subsystem or pathway that their identifiers have in BiGG, VMH, KEGG or MetaCyc, so a group may be only a fragment of its pathway.

1. Acyl CoA dehydrogenase  acyl CoA dehydrogenase  oleicyl CoA   C181d9
   FAD + Octadecenoyl-CoA (n-C18:1CoA) <=> FADH2 + Trans cis octadeca 2 9 dienoyl CoA  (cytosol)

2. 3 hydroxyacyl CoA dehydratase  3 hydroxy  9Z  octadecenyl CoA
   S 3 hydroxy 9Z octadecenyl CoA <=> H2O + Trans cis octadeca 2 9 dienoyl CoA  (cytosol)
   Genes: ECPGAH_01262

3. 3 hydroxyacyl CoA dehydratase  3 hydroxynonanoyl CoA
   H2O + Nona 2 enoyl CoA <=> 3 Hydroxynonanoyl CoA  (cytosol)
   Genes: ECPGAH_01262

4. 3 hydroxyacyl CoA dehydrogenase  3 oxononaryl CoA
   3 Hydroxynonanoyl CoA + NAD+ => 3 Oxononanoyl CoA + H+ + NADH  (cytosol)
   Genes: ECPGAH_02949

5. 3 hydroxyacyl CoA dehydratase  3 hydroxy 6 acetylthiohexanoyl CoA
   6 acetylthiohex 2 enoyl CoA + H2O <=> 3 Hydroxy 6 acetylthiohexanoyl CoA  (cytosol)
   Genes: ECPGAH_01262

6. 3 hydroxyacyl CoA dehydrogenase  3 oxo 6acetylthiohexanoyl CoA
   3 Hydroxy 6 acetylthiohexanoyl CoA + NAD+ => 3 Oxo 6 acetylthiohexanoyl CoA + H+ + NADH  (cytosol)
   Genes: ECPGAH_02949

7. 3 hydroxyacyl CoA dehydratase  3 hydroxy  11Z  octadecenyl CoA
   3 hydroxy 11Z octadecenyl CoA <=> H2O + Trans cis octadeca 2 11 dienoyl CoA  (cytosol)
   Genes: ECPGAH_01262

8. Acyl CoA dehydrogenase  vaccenyl CoA
   FAD + Vaccenyl coenzyme A <=> FADH2 + Trans cis octadeca 2 11 dienoyl CoA  (cytosol)

9. 3 hydroxyacyl CoA dehydratase  3 hydroxy  9Z  hexadecenyl CoA
   S 3 hydroxy 9Z hexadecenyl CoA <=> H2O + (E)-hexadec-2-enoyl-CoA  (cytosol)
   Genes: ECPGAH_01262

10. Acyl CoA dehydrogenase  cis hexadec 9 enoyl CoA
   FAD + Hexadecenoyl-CoA (n-C16:1CoA) <=> FADH2 + (E)-hexadec-2-enoyl-CoA  (cytosol)

11. 3 hydroxyacyl CoA dehydratase  3 hydroxy  7Z  tetradecenyl CoA
   S 3 hydroxy 7Z tetradecenyl CoA <=> H2O + Trans cis tetradeca 2 7 dienoyl CoA  (cytosol)
   Genes: ECPGAH_01262

12. 3 hydroxyacyl CoA dehydratase  3 hydroxy  5Z  dodedecenyl CoA
   S 3 hydroxy 5Z dodedecenyl CoA <=> Trans cis dodedeca 2 5 dienoyl CoA + H2O  (cytosol)
   Genes: ECPGAH_01262

13. 3 hydroxyacyl CoA dehydratase  3 hydroxy  7Z  hexadecenyl CoA
   S 3 hydroxy 7Z hexadecenyl CoA <=> H2O + Trans cis hexadeca 2 7 dienoyl CoA  (cytosol)
   Genes: ECPGAH_01262

14. Acyl CoA dehydrogenase  cis hexadec 7 enoyl CoA
   FAD + Cis hexadec 7 enoyl CoA <=> FADH2 + Trans cis hexadeca 2 7 dienoyl CoA  (cytosol)

15. 3 hydroxyacyl CoA dehydratase  3 hydroxy  5Z  tetradecenyl CoA
   3-hydroxy-(5Z)-dodecenoyl-CoA <=> H2O + Trans cis tetradeca 2 5 dienoyl CoA  (cytosol)
   Genes: ECPGAH_01262

16. Acyl CoA dehydrogenase  cis tetradec 5 enoyl CoA
   FAD + Cis tetradec 5 enoyl CoATetradecenoyl CoA n C141d5CoA <=> FADH2 + Trans cis tetradeca 2 5 dienoyl CoA  (cytosol)

17. 3 hydroxyacyl CoA dehydratase  3 hydroxy  6Z  octadecenyl CoA
   S 3 hydroxy 6Z octadecenyl CoA <=> H2O + Trans cis octadeca 2 6 dienoyl CoA  (cytosol)
   Genes: ECPGAH_01262

18. Acyl CoA dehydrogenase  petroselenyl CoA
   FAD + Petroselenic coenzyme A + 2 H+ <=> FADH2 + Trans cis octadeca 2 6 dienoyl CoA  (cytosol)

19. 3 hydroxyacyl CoA dehydratase  3 hydroxy  4Z  hexadecenyl CoA
   S 3 hydroxy 4Z hexadecenyl CoA <=> H2O + Trans cis hexadeca 2 4 dienoyl CoA  (cytosol)
   Genes: ECPGAH_01262

20. Acyl CoA dehydrogenase  cis hexadec 4 enoyl CoA
   FAD + Cis hexadec 4 enoyl CoA + H+ <=> FADH2 + Trans cis hexadeca 2 4 dienoyl CoA  (cytosol)

21. 3 hydroxyacyl CoA dehydratase  3 hydroxy  9Z 12Z  octadec dienyl CoA
   S 3 hydroxy 9Z 12Z octadecedienyl CoA <=> H2O + Trans cis cis octadeca 2 9 12 trienoyl CoA  (cytosol)
   Genes: ECPGAH_01262

22. Acyl CoA dehydrogenase  linoleic coenzyme A
   FAD + Linoleic coenzyme A <=> FADH2 + Trans cis cis octadeca 2 9 12 trienoyl CoA + 2 H+  (cytosol)

23. 3 hydroxyacyl CoA dehydratase  3 hydroxy  7Z 10Z  hexadec dienyl CoA
   3-hydroxy-(7Z,10Z)-hexadecadienoyl-CoA <=> H2O + Trans cis cis hexadeca 2 7 10 trienoyl CoA  (cytosol)
   Genes: ECPGAH_01262

24. Acyl CoA dehydrogenase  cis cis hexadec 7 10 dienoyl CoA
   FAD + Cis cis hexadec 7 10 dienoyl CoA <=> FADH2 + Trans cis cis hexadeca 2 7 10 trienoyl CoA  (cytosol)

25. 3 hydroxyacyl CoA dehydratase  3 hydroxy  5Z 8Z  tetradec dienyl CoA
   S 3 hydroxy 5Z 8Z tetradecedienyl CoA <=> H2O + Trans cis cis tetradec 2 5 8 trienoyl CoA  (cytosol)
   Genes: ECPGAH_01262

26. Acyl CoA dehydrogenase  cis cis tetradec 5 8 dienoyl CoA
   FAD + Cis cis tetradec 5 8 dienoyl CoA <=> FADH2 + Trans cis cis tetradec 2 5 8 trienoyl CoA  (cytosol)

27. 3 hydroxyacyl CoA dehydratase  3 hydroxy  6Z  dodedecenyl CoA
   S 3 hydroxy 6Z dodedecenyl CoA <=> Trans cis dodedec 2 6 dienoyl CoA + H2O  (cytosol)
   Genes: ECPGAH_01262

28. 3 hydroxyacyl CoA dehydratase  3 hydroxy  4Z  decenyl CoA
   3 Hydroxy 4Z decenoyl CoA <=> 2 trans 4 cis decadienoyl CoA + H2O  (cytosol)
   Genes: ECPGAH_01262

29. 2 4 dienoyl CoA reductase
   2 trans 4 cis decadienoyl CoA + H+ + NADPH => Trans-Dec-2-enoyl-CoA + NADP+  (cytosol)

30. Acyl CoA dehydrogenase  4 cis decenoyl CoA
   4 cis decenoyl CoA + FAD + 2 H+ <=> 2 trans 4 cis decadienoyl CoA + FADH2  (cytosol)

31. Fatty acid CoA ligase  octadecenoate transport via vectoral Co A coupling
   ATP [cytosol] + CoA [cytosol] + H+ [periplasm] + Vaccenic acid [periplasm] => AMP [cytosol] + H+ [cytosol] + Diphosphate [cytosol] + Vaccenyl coenzyme A [cytosol]
   Genes: ECPGAH_00909

32. Fatty acid CoA ligase  petroselenic acid transport via vectoral Co A coupling
   ATP [cytosol] + CoA [cytosol] + H+ [periplasm] + Petroselaidic acid [periplasm] => AMP [cytosol] + H+ [cytosol] + Diphosphate [cytosol] + Petroselenic coenzyme A [cytosol]
   Genes: ECPGAH_00909

33. Fatty acid CoA ligase  linoleic acid transport via vectoral Co A coupling
   ATP [cytosol] + CoA [cytosol] + H+ [periplasm] + Linoleic acid (all cis C18:2) n-6 [periplasm] => AMP [cytosol] + H+ [cytosol] + Linoleic coenzyme A [cytosol] + Diphosphate [cytosol]
   Genes: ECPGAH_00909

34. Fatty acid  CoA ligase  pentanoate
   ATP + CoA + Pentanoate => AMP + Diphosphate + Pentanoyl-CoA  (cytosol)

35. Fatty acid  CoA ligase  heptanoate transport via vectoral Co A coupling
   ATP [cytosol] + CoA [cytosol] + H+ [periplasm] + Heptanoate [periplasm] => AMP [cytosol] + H+ [cytosol] + Heptanoyl-COA [cytosol] + Diphosphate [cytosol]
   Genes: ECPGAH_00909

36. Acyl CoA dehydrogenase  heptanoyl CoA
   FAD + Heptanoyl-COA + 2 H+ <=> FADH2 + Hep 2 enoyl CoA  (cytosol)

37. 3 hydroxyacyl CoA dehydratase  3 hydroxyheptanoyl CoA
   H2O + Hep 2 enoyl CoA <=> 3 Hydroxyheptanoyl CoA  (cytosol)
   Genes: ECPGAH_01262

38. 3 hydroxyacyl CoA dehydrogenase   3 oxoheptaryl CoA
   3 Hydroxyheptanoyl CoA + NAD+ => 3 oxoheptanoyl CoA + H+ + NADH  (cytosol)
   Genes: ECPGAH_02949

39. Acetyl CoA C acyltransferase  3 oxoheptaryl CoA
   3 oxoheptanoyl CoA + CoA => Acetyl-CoA + Pentanoyl-CoA  (cytosol)

40. Fatty acid  CoA ligase  Phenyl decanoate transport via vectoral Co A coupling
   ATP [cytosol] + CoA [cytosol] + H+ [periplasm] + 10 Phenyldecanoic acid [periplasm] => AMP [cytosol] + H+ [cytosol] + Phenyl Decanoyl CoA Phe C100CoA [cytosol] + Diphosphate [cytosol]
   Genes: ECPGAH_00909

41. Acyl CoA dehydrogenase  Phenyldecanoyl CoA
   FAD + Phenyl Decanoyl CoA Phe C100CoA + 2 H+ <=> FADH2 + Phenyl deca 2 enoyl CoA  (cytosol)
   Genes: ECPGAH_05063

42. 3 hydroxyacyl CoA dehydratase  3 hydroxyphenyldecanoyl CoA
   H2O + Phenyl deca 2 enoyl CoA <=> 3 Hydroxyphenyldecanoyl CoA  (cytosol)
   Genes: ECPGAH_01262

43. 3 hydroxyacyl CoA dehydrogenase  3 oxophenydecanoyl CoA
   3 Hydroxyphenyldecanoyl CoA + NAD+ => 3 Oxophenyldecanoyl CoA + H+ + NADH  (cytosol)

44. Acetyl CoA C acyltransferase  3 oxophenyldecanoyl CoA
   3 Oxophenyldecanoyl CoA + CoA => Acetyl-CoA + Phenyl Octanoyl CoA Phe C80CoA  (cytosol)

45. Acyl CoA dehydrogenase  Phenyloctanoyl CoA
   FAD + Phenyl Octanoyl CoA Phe C80CoA + 2 H+ <=> FADH2 + Phenyl octa 2 enoyl CoA  (cytosol)
   Genes: ECPGAH_05063

46. 3 hydroxyacyl CoA dehydratase  3 hydroxyphenyloctanoyl CoA
   H2O + Phenyl octa 2 enoyl CoA <=> 3 Hydroxyphenyloctanoyl CoA  (cytosol)
   Genes: ECPGAH_01262

47. 3 hydroxyacyl CoA dehydrogenase  3 oxophenyoctanoyl CoA
   3 Hydroxyphenyloctanoyl CoA + NAD+ => 3 Oxophenyloctanoyl CoA + H+ + NADH  (cytosol)

48. Acetyl CoA C acyltransferase  3 oxophenyloctanoyl CoA
   3 Oxophenyloctanoyl CoA + CoA => Acetyl-CoA + Phenyl Hexanoyl CoA Phe C160CoA  (cytosol)

49. Acyl CoA dehydrogenase  Phenylhexanoyl CoA
   FAD + Phenyl Hexanoyl CoA Phe C160CoA + 2 H+ <=> FADH2 + Phenyl hexa 2 enoyl CoA  (cytosol)
   Genes: ECPGAH_05063

50. 3 hydroxyacyl CoA dehydratase  3 hydroxyphenylhexanoyl CoA
   H2O + Phenyl hexa 2 enoyl CoA <=> 3 Hydroxyphenylhexanoyl CoA  (cytosol)
   Genes: ECPGAH_01262

51. 3 hydroxyacyl CoA dehydrogenase  3 oxophenyhexanoyl CoA
   3 Hydroxyphenylhexanoyl CoA + NAD+ => 3 Oxophenylhexanoyl CoA + H+ + NADH  (cytosol)

52. Acetyl CoA C acyltransferase  3 oxophenylhexanoyl CoA
   3 Oxophenylhexanoyl CoA + CoA => Acetyl-CoA + 4 Phenyl butyryl CoA Phe C4CoA  (cytosol)

53. Acyl CoA dehydrogenase  Phenylbutyryl CoA
   FAD + 4 Phenyl butyryl CoA Phe C4CoA + 2 H+ <=> FADH2 + 4 Phenyl but 2 enoyl CoA  (cytosol)
   Genes: ECPGAH_05063

54. 3 hydroxyacyl CoA dehydratase  3 hydroxyphenylbutyryl CoA
   H2O + 4 Phenyl but 2 enoyl CoA <=> 3 Hydroxyphenylbutanoyl CoA  (cytosol)
   Genes: ECPGAH_01262

55. 3 hydroxyacyl CoA dehydrogenase  3 oxophenybutyryl CoA
   3 Hydroxyphenylbutanoyl CoA + NAD+ => 3 Oxophenylbutanoyl CoA + H+ + NADH  (cytosol)

56. Acetyl CoA C acyltransferase  3 oxophenylbutyryl CoA
   3 Oxophenylbutanoyl CoA + CoA => Acetyl-CoA + Phenylacetyl-CoA  (cytosol)

57. Fatty acid  CoA ligase  Phenyl pentanoate transport via vectoral Co A coupling
   ATP [cytosol] + CoA [cytosol] + H+ [periplasm] + 5 phenylvaleric acid [periplasm] => AMP [cytosol] + H+ [cytosol] + Diphosphate [cytosol] + Phenyl Pentanoyl CoA Phe C50CoA [cytosol]
   Genes: ECPGAH_00909

58. Acyl CoA dehydrogenase  Phenylpentanoyl CoA
   FAD + Phenyl Pentanoyl CoA Phe C50CoA + 2 H+ <=> FADH2 + Phenyl pent 2 enoyl CoA  (cytosol)
   Genes: ECPGAH_05063

59. 3 hydroxyacyl CoA dehydratase  3 hydroxyphenylpentanoyl CoA
   H2O + Phenyl pent 2 enoyl CoA <=> 3 Hydroxyphenylpentanoyl CoA  (cytosol)
   Genes: ECPGAH_01262

60. 3 hydroxyacyl CoA dehydrogenase  3 oxophenypentanoyl CoA
   3 Hydroxyphenylpentanoyl CoA + NAD+ => 3 Oxophenylpentanoyl CoA + H+ + NADH  (cytosol)

61. Acetyl CoA C acyltransferase  3 oxophenylpentaoyl CoA
   3 Oxophenylpentanoyl CoA + CoA => Acetyl-CoA + 3 Phenyl propionyl CoA Phe C30 CoA  (cytosol)

62. Acyl CoA dehydrogenase  Phenylpropionyl CoA
   FAD + 3 Phenyl propionyl CoA Phe C30 CoA + 2 H+ <=> Cinnamoyl CoA + FADH2  (cytosol)
   Genes: ECPGAH_05063

63. Cinnamoyl CoA Hydrolase
   Cinnamoyl CoA + H2O => Trans-Cinnamate + CoA + H+  (cytosol)

64. Fatty acid  CoA ligase  Phenyl hexanoate transport via vectoral Co A coupling
   ATP [cytosol] + CoA [cytosol] + H+ [periplasm] + 6 Phenylhexanoic acid [periplasm] => AMP [cytosol] + H+ [cytosol] + Phenyl Hexanoyl CoA Phe C160CoA [cytosol] + Diphosphate [cytosol]
   Genes: ECPGAH_00909

65. Fatty acid  CoA ligase  Phenyl heptanoate transport via vectoral Co A coupling
   ATP [cytosol] + CoA [cytosol] + H+ [periplasm] + 7 Phenylheptanoic acid [periplasm] => AMP [cytosol] + H+ [cytosol] + Phenyl Heptanoyl CoA Phe C70CoA [cytosol] + Diphosphate [cytosol]
   Genes: ECPGAH_00909

66. Acyl CoA dehydrogenase  Phenylheptanoyl CoA
   FAD + Phenyl Heptanoyl CoA Phe C70CoA + 2 H+ <=> FADH2 + Phenyl hepta 2 enoyl CoA  (cytosol)
   Genes: ECPGAH_05063

67. 3 hydroxyacyl CoA dehydratase  3 hydroxyphenylheptanoyl CoA
   H2O + Phenyl hepta 2 enoyl CoA <=> 3 Hydroxyphenylheptanoyl CoA  (cytosol)
   Genes: ECPGAH_01262

68. 3 hydroxyacyl CoA dehydrogenase  3 oxophenyheptanoyl CoA
   3 Hydroxyphenylheptanoyl CoA + NAD+ => 3 Oxophenylheptanoyl CoA + H+ + NADH  (cytosol)

69. Acetyl CoA C acyltransferase  3 oxophenylheptanoyl CoA
   3 Oxophenylheptanoyl CoA + CoA => Acetyl-CoA + Phenyl Pentanoyl CoA Phe C50CoA  (cytosol)

70. Fatty acid  CoA ligase  Phenyl octanoate transport via vectoral Co A coupling
   ATP [cytosol] + CoA [cytosol] + H+ [periplasm] + 8 Phenyloctanoic acid [periplasm] => AMP [cytosol] + H+ [cytosol] + Phenyl Octanoyl CoA Phe C80CoA [cytosol] + Diphosphate [cytosol]
   Genes: ECPGAH_00909

71. Fatty acid  CoA ligase  Phenyl nonanoate transport via vectoral Co A coupling
   ATP [cytosol] + CoA [cytosol] + H+ [periplasm] + 9 Phenylnonanoic acid [periplasm] => AMP [cytosol] + H+ [cytosol] + Phenyl nonanoyl CoA Phe C90CoA [cytosol] + Diphosphate [cytosol]
   Genes: ECPGAH_00909

72. Acyl CoA dehydrogenase  Phenylnonanoyl CoA
   FAD + Phenyl nonanoyl CoA Phe C90CoA + 2 H+ <=> FADH2 + Phenyl nona 2 enoyl CoA  (cytosol)
   Genes: ECPGAH_05063

73. 3 hydroxyacyl CoA dehydratase  3 hydroxyphenylnonanoyl CoA
   H2O + Phenyl nona 2 enoyl CoA <=> 3 Hydroxyphenylnonanoyl CoA  (cytosol)
   Genes: ECPGAH_01262

74. 3 hydroxyacyl CoA dehydrogenase  3 oxophenynonanoyl CoA
   3 Hydroxyphenylnonanoyl CoA + NAD+ => 3 Oxophenylnonanoyl CoA + H+ + NADH  (cytosol)

75. Acetyl CoA C acyltransferase  3 oxophenylnonanoyl CoA
   3 Oxophenylnonanoyl CoA + CoA => Acetyl-CoA + Phenyl Heptanoyl CoA Phe C70CoA  (cytosol)

76. Fatty acid oxidation (tetradecanoate)
   ATP + 7 CoA + 6 FAD + 6 H2O + 6 NAD+ + Tetradecanoate (n-C14:0) => 7 Acetyl-CoA + AMP + 6 FADH2 + 6 H+ + 6 NADH + Diphosphate  (cytosol)
   Genes: ECPGAH_01635 and ECPGAH_05065 and ECPGAH_05066

77. FAO10
   ATP + 9 CoA + 7 FAD + 8 H2O + 8 NAD+ + Octadecenoate (n-C18:1) => 9 Acetyl-CoA + AMP + 7 FADH2 + 8 H+ + 8 NADH + Diphosphate  (cytosol)
   Genes: ECPGAH_01635 and ECPGAH_05065 and ECPGAH_05066

78. FAO11
   ATP + 8 CoA + 6 FAD + 7 H2O + Hexadecenoate (n-C16:1) + 7 NAD+ => 8 Acetyl-CoA + AMP + 6 FADH2 + 7 H+ + 7 NADH + Diphosphate  (cytosol)
   Genes: ECPGAH_01635 and ECPGAH_05065 and ECPGAH_05066

79. Fatty acid oxidation (octadecanoate)
   ATP + 9 CoA + 8 FAD + 8 H2O + 8 NAD+ + Octadecanoate (n-C18:0) => 9 Acetyl-CoA + AMP + 8 FADH2 + 8 H+ + 8 NADH + Diphosphate  (cytosol)
   Genes: ECPGAH_01635 and ECPGAH_05065 and ECPGAH_05066

80. Fatty acid synthase  n C120, EC 2.3.1.85
   Decanoate (n-C10:0) + 3 H+ + Malonyl CoA + 2 NADPH => CO2 + CoA + Dodecanoate (n-C12:0) + H2O + 2 NADP+  (cytosol)

81. 3 hydroxyacyl CoA dehydrogenase  3 oxo  11Z  octadecenyl CoA
   3 hydroxy 11Z octadecenyl CoA + NAD+ => 3 oxo 11Z octadecenyl CoA + H+ + NADH  (cytosol)
   Genes: ECPGAH_02949

82. Acetyl CoA C acyltransferase  cis hexadec 9 enoyl CoA
   3 oxo 11Z octadecenyl CoA + CoA => Acetyl-CoA + Hexadecenoyl-CoA (n-C16:1CoA)  (cytosol)

83. 3 hydroxyacyl CoA dehydrogenase  3 oxo  9Z  hexadecenyl CoA
   S 3 hydroxy 9Z hexadecenyl CoA + NAD+ => 3 oxo 9Z hexadecenyl CoA + H+ + NADH  (cytosol)
   Genes: ECPGAH_02949

84. Acetyl CoA C acyltransferase  cis tetradec 7 enoyl CoA
   3 oxo 9Z hexadecenyl CoA + CoA => Acetyl-CoA + Tetradecenoyl-CoA (n-C14:1CoA)  (cytosol)

85. 3 hydroxyacyl CoA dehydrogenase  3 oxo  7Z  tetradecenyl CoA
   S 3 hydroxy 7Z tetradecenyl CoA + NAD+ => 3 oxo 7Z tetradecenyl CoA + H+ + NADH  (cytosol)
   Genes: ECPGAH_02949

86. 3 hydroxyacyl CoA dehydrogenase  3 oxo  5Z  dodedecenyl CoA
   S 3 hydroxy 5Z dodedecenyl CoA + NAD+ => 3 oxo 5Z dodedecenyl CoA + H+ + NADH  (cytosol)
   Genes: ECPGAH_02949

87. 3 hydroxyacyl CoA dehydrogenase  3 oxo  9Z  octadecenyl CoA
   S 3 hydroxy 9Z octadecenyl CoA + NAD+ => 3 oxo 9Z octadecenyl CoA + H+ + NADH  (cytosol)
   Genes: ECPGAH_02949

88. Acetyl CoA C acyltransferase  cis hexadec 7 enoyl CoA
   3 oxo 9Z octadecenyl CoA + CoA => Acetyl-CoA + Cis hexadec 7 enoyl CoA  (cytosol)

89. 3 hydroxyacyl CoA dehydrogenase  3 oxo  7Z  hexadecenyl CoA
   S 3 hydroxy 7Z hexadecenyl CoA + NAD+ => 3 oxo 7Z hexadecenyl CoA + H+ + NADH  (cytosol)
   Genes: ECPGAH_02949

90. Acetyl CoA C acyltransferase  cis tetradec 5 enoyl CoA
   3 oxo 7Z hexadecenyl CoA + CoA => Acetyl-CoA + Cis tetradec 5 enoyl CoATetradecenoyl CoA n C141d5CoA  (cytosol)

91. 3 hydroxyacyl CoA dehydrogenase  3 oxo  5Z  tetradecenyl CoA
   3-hydroxy-(5Z)-dodecenoyl-CoA + NAD+ => 3 oxo 5Z tetradecenyl CoA + H+ + NADH  (cytosol)
   Genes: ECPGAH_02949

92. 3 hydroxyacyl CoA dehydrogenase  3 oxo  6Z  octadecenyl CoA
   S 3 hydroxy 6Z octadecenyl CoA + NAD+ => 3 oxo 6Z octadecenyl CoA + H+ + NADH  (cytosol)
   Genes: ECPGAH_02949

93. Acetyl CoA C acyltransferase  cis hexadec 4 enoyl CoA
   3 oxo 6Z octadecenyl CoA + CoA => Acetyl-CoA + Cis hexadec 4 enoyl CoA  (cytosol)

94. 3 hydroxyacyl CoA dehydrogenase  3 oxo  4Z  hexadecenyl CoA
   S 3 hydroxy 4Z hexadecenyl CoA + NAD+ => 3 oxo 4Z hexadecenyl CoA + H+ + NADH  (cytosol)
   Genes: ECPGAH_02949

95. Acetyl CoA C acyltransferase  cis tetradec 2 enoyl CoA
   3 oxo 4Z hexadecenyl CoA + CoA => Acetyl-CoA + Cis tetradec 2 enoyl CoATetradecenoyl CoA n C141 2Z CoA  (cytosol)

96. Cis trans enoyl CoA isomerase  cis tetradec 2 enoyl CoA
   Cis tetradec 2 enoyl CoATetradecenoyl CoA n C141 2Z CoA <=> Trans-Tetradec-2-enoyl-CoA  (cytosol)

97. 3 hydroxyacyl CoA dehydrogenase  3 oxo  9Z 12Z  octadec dienyl CoA
   S 3 hydroxy 9Z 12Z octadecedienyl CoA + NAD+ => 3 oxo 9Z 12Z octadec dienyl CoA + H+ + NADH  (cytosol)
   Genes: ECPGAH_02949

98. Acetyl CoA C acyltransferase  cis cis hexadec 7 10 dienoyl CoA
   3 oxo 9Z 12Z octadec dienyl CoA + CoA => Acetyl-CoA + Cis cis hexadec 7 10 dienoyl CoA  (cytosol)

99. 3 hydroxyacyl CoA dehydrogenase  3 oxo  7Z 10Z  hexadec dienyl CoA
   3-hydroxy-(7Z,10Z)-hexadecadienoyl-CoA + NAD+ => 3-oxo-(7Z,10Z)-hexadecadienoyl-CoA + H+ + NADH  (cytosol)
   Genes: ECPGAH_02949

100. Acetyl CoA C acyltransferase  cis cis tetradec 5 8 dienoyl CoA
   3-oxo-(7Z,10Z)-hexadecadienoyl-CoA + CoA => Acetyl-CoA + Cis cis tetradec 5 8 dienoyl CoA  (cytosol)

101. 3 hydroxyacyl CoA dehydrogenase  3 oxo  5Z 8Z  tetradec dienyl CoA
   S 3 hydroxy 5Z 8Z tetradecedienyl CoA + NAD+ => 3 oxo 5Z 8Z tetradec dienyl CoA + H+ + NADH  (cytosol)
   Genes: ECPGAH_02949

102. Acetyl CoA C acyltransferase  cis cis dodedec 3 6 dienoyl CoA
   3 oxo 5Z 8Z tetradec dienyl CoA + CoA => Acetyl-CoA + Cis cis dodedec 3 6 dienoyl CoA  (cytosol)

103. Cis trans isomerization  cis trans isomerization  3Z 6Z dodec dienoyl CoA
   Cis cis dodedec 3 6 dienoyl CoA => Trans cis dodedec 2 6 dienoyl CoA  (cytosol)

104. 3 hydroxyacyl CoA dehydrogenase  3 oxo  6Z  dodedecenyl CoA
   S 3 hydroxy 6Z dodedecenyl CoA + NAD+ => 3 oxo 6Z dodedecenyl CoA + H+ + NADH  (cytosol)
   Genes: ECPGAH_02949

105. Acetyl CoA C acyltransferase  4 cis decenoyl CoA
   3 oxo 6Z dodedecenyl CoA + CoA => Acetyl-CoA + 4 cis decenoyl CoA  (cytosol)

106. 3 hydroxyacyl CoA dehydrogenase  3 oxo  4Z  decenyl CoA
   3 Hydroxy 4Z decenoyl CoA + NAD+ => 3 oxo 4Z decenoyl CoA + H+ + NADH  (cytosol)
   Genes: ECPGAH_02949

107. Malonyl-CoA Decarboxylase cytoplasmic, EC 4.1.1.9
   H+ + Malonyl CoA => Acetyl-CoA + CO2  (cytosol)
   Genes: ECPGAH_04608

108. PLIPA1E160, EC 3.1.1.32
   H2O + Phosphatidylethanolamine (dihexadecanoyl, n-C16:0) => 2-Acyl-sn-glycero-3-phosphoethanolamine (n-C16:0) + H+ + Hexadecanoate (n-C16:0)  (cytosol)

109. Fatty acid oxidation (n-C16:0)
   ATP + 8 CoA + 7 FAD + 7 H2O + Hexadecanoate (n-C16:0) + 7 NAD+ => 8 Acetyl-CoA + AMP + 7 FADH2 + 7 H+ + 7 NADH + Diphosphate  (cytosol)
   Genes: ECPGAH_01635 and ECPGAH_05065 and ECPGAH_05066

Genes: ECPGAH_05063, ECPGAH_01262, ECPGAH_00909, ECPGAH_01635, ECPGAH_05065, ECPGAH_05066, ECPGAH_02949, ECPGAH_04608